ecModel_batch (SysBioChalmers/EnzymeConstrained_humanModels): N-glycan metabolism (part 1 of 2)
Organism: Homo sapiens
206 reactions and 62 genes.

1. Dolichol-Phosphate Phosphohydrolase, Human (Liver), EC 3.1.3.51
   0.1 dolichyl-phosphate-D-mannose + 0.1 G00006 => 0.1 dolichyl-phosphate + H+ + 0.1 (Alpha-D-Mannosyl)5-Beta-D-Mannosyl-Diacetylchitobiosyldiphosphodolichol, Human Liver Homolog  (endoplasmic reticulum)

2. (No1)
   dolichyl-phosphate [endoplasmic reticulum] + H2O [endoplasmic reticulum] + 5.0875e-08 prot_Q5BKT4 [extracellular] => dolichol [endoplasmic reticulum] + Pi [endoplasmic reticulum]
   Genes: ALG10

3. (No1)
   dolichyl-phosphate [endoplasmic reticulum] + UDP-glucose [endoplasmic reticulum] + 3.858e-06 prot_Q9Y673 [extracellular] => dolichyl-D-glucosyl-phosphate [endoplasmic reticulum] + UDP [endoplasmic reticulum]
   Genes: ALG5

4. (No1)
   dolichyl-D-glucosyl-phosphate [endoplasmic reticulum] + G00007 [endoplasmic reticulum] + 5.0875e-08 prot_Q9Y672 [extracellular] => dolichyl-phosphate [endoplasmic reticulum] + G10598 [endoplasmic reticulum]
   Genes: ALG6

5. (No1)
   dolichyl-D-glucosyl-phosphate [endoplasmic reticulum] + G10598 [endoplasmic reticulum] + 5.0875e-08 prot_Q9BVK2 [extracellular] => dolichyl-phosphate [endoplasmic reticulum] + G10599 [endoplasmic reticulum] + 10 H+ [endoplasmic reticulum]
   Genes: ALG8

6. (arm)
   dolichyl-D-glucosyl-phosphate + G10599 => pmet_HMR_7281  (endoplasmic reticulum)
   Genes: ALG10 or ALG10B

7. (No1)
   5.0875e-08 prot_Q5BKT4 [extracellular] + pmet_HMR_7281 [endoplasmic reticulum] => (Glc)3 (GlcNAc)2 (Man)9 (PP-Dol)1 [endoplasmic reticulum] + dolichyl-phosphate [endoplasmic reticulum] + 10 H+ [endoplasmic reticulum]
   Genes: ALG10

8. (arm)
   (Glc)3 (GlcNAc)2 (Man)9 (PP-Dol)1 + L-asparagine => pmet_HMR_7285  (endoplasmic reticulum)
   Genes: (RPN2 and DAD1 and STT3A and RPN1 and DDOST) or (TUSC3 and RPN2 and DAD1 and STT3B and RPN1 and DDOST)

9. (No1)
   pmet_HMR_7285 [endoplasmic reticulum] + 0.024172 prot_P04843 [extracellular] + 0.024172 prot_P04844 [extracellular] + 0.024172 prot_P39656 [extracellular] + 0.024172 prot_P46977 [extracellular] + 0.024172 prot_P61803 [extracellular] => (alpha-D-Glucosyl)3-(alpha-D-mannosyl)8-beta-D-mannosyl-diacetylchitobiosyl-L-asparagine (protein) [endoplasmic reticulum] + dolichyl-diphosphate [endoplasmic reticulum]
   Genes: RPN2 and DAD1 and STT3A and RPN1 and DDOST

10. (No1)
   (alpha-D-Glucosyl)3-(alpha-D-mannosyl)8-beta-D-mannosyl-diacetylchitobiosyl-L-asparagine (protein) [endoplasmic reticulum] + H2O [endoplasmic reticulum] + 1.9157e-07 prot_Q13724 [extracellular] => (alpha-D-Glucosyl)2-(alpha-D-mannosyl)8-beta-D-mannosyl-diacetylchitobiosyl-L-asparagine (protein) [endoplasmic reticulum] + glucose [endoplasmic reticulum]
   Genes: MOGS

11. (No1)
   (alpha-D-Glucosyl)2-(alpha-D-mannosyl)8-beta-D-mannosyl-diacetylchitobiosyl-L-asparagine (protein) [endoplasmic reticulum] + H2O [endoplasmic reticulum] + 5.0148e-05 prot_Q14697 [extracellular] => (alpha-D-Glucosyl)-(alpha-D-mannosyl)8-beta-D-mannosyl-diacetylchitobiosyl-L-asparagine (protein) [endoplasmic reticulum] + glucose [endoplasmic reticulum]
   Genes: GANAB

12. HMR_7288
   (alpha-D-Glucosyl)-(alpha-D-mannosyl)8-beta-D-mannosyl-diacetylchitobiosyl-L-asparagine (protein) + H2O => glucosyl-(alpha-D-mannosyl)7-beta-D-mannosyl-diacetylchitobiosyl-L-asparagine, isoform C (protein) + mannose  (endoplasmic reticulum)

13. (arm)
   glucosyl-(alpha-D-mannosyl)7-beta-D-mannosyl-diacetylchitobiosyl-L-asparagine, isoform C (protein) + H2O => pmet_HMR_7291  (endoplasmic reticulum)
   Genes: MAN1A1 or MAN1C1 or MAN1B1 or MAN1A2

14. (No1)
   7.5075e-05 prot_P33908 [extracellular] + pmet_HMR_7291 [endoplasmic reticulum] => glucosyl-(alpha-D-mannosyl)6-beta-D-mannosyl-diacetylchitobiosyl-L-asparagine (protein) [endoplasmic reticulum] + mannose [endoplasmic reticulum]
   Genes: MAN1A1

15. (No2)
   7.5075e-05 prot_Q9NR34 [extracellular] + pmet_HMR_7291 [endoplasmic reticulum] => glucosyl-(alpha-D-mannosyl)6-beta-D-mannosyl-diacetylchitobiosyl-L-asparagine (protein) [endoplasmic reticulum] + mannose [endoplasmic reticulum]
   Genes: MAN1C1

16. (No3)
   7.5075e-05 prot_Q9UKM7 [extracellular] + pmet_HMR_7291 [endoplasmic reticulum] => glucosyl-(alpha-D-mannosyl)6-beta-D-mannosyl-diacetylchitobiosyl-L-asparagine (protein) [endoplasmic reticulum] + mannose [endoplasmic reticulum]
   Genes: MAN1B1

17. (No4)
   7.5075e-05 prot_O60476 [extracellular] + pmet_HMR_7291 [endoplasmic reticulum] => glucosyl-(alpha-D-mannosyl)6-beta-D-mannosyl-diacetylchitobiosyl-L-asparagine (protein) [endoplasmic reticulum] + mannose [endoplasmic reticulum]
   Genes: MAN1A2

18. HMR_7290
   (alpha-D-Glucosyl)-(alpha-D-mannosyl)8-beta-D-mannosyl-diacetylchitobiosyl-L-asparagine (protein) + H2O => (alpha-D-mannosyl)8-beta-D-mannosyl-diacetylchitobiosyl-L-asparagine (protein) + glucose  (endoplasmic reticulum)

19. (arm)
   (alpha-D-mannosyl)8-beta-D-mannosyl-diacetylchitobiosyl-L-asparagine (protein) + H2O => pmet_HMR_7293  (endoplasmic reticulum)
   Genes: MAN1A1 or MAN1C1 or MAN1B1 or MAN1A2

20. (No1)
   7.5075e-05 prot_P33908 [extracellular] + pmet_HMR_7293 [endoplasmic reticulum] => (alpha-D-mannosyl)7-beta-D-mannosyl-diacetylchitobiosyl-L-asparagine, isoform B (protein) [endoplasmic reticulum] + mannose [endoplasmic reticulum]
   Genes: MAN1A1

21. (No2)
   7.5075e-05 prot_Q9NR34 [extracellular] + pmet_HMR_7293 [endoplasmic reticulum] => (alpha-D-mannosyl)7-beta-D-mannosyl-diacetylchitobiosyl-L-asparagine, isoform B (protein) [endoplasmic reticulum] + mannose [endoplasmic reticulum]
   Genes: MAN1C1

22. (No3)
   7.5075e-05 prot_Q9UKM7 [extracellular] + pmet_HMR_7293 [endoplasmic reticulum] => (alpha-D-mannosyl)7-beta-D-mannosyl-diacetylchitobiosyl-L-asparagine, isoform B (protein) [endoplasmic reticulum] + mannose [endoplasmic reticulum]
   Genes: MAN1B1

23. (No4)
   7.5075e-05 prot_O60476 [extracellular] + pmet_HMR_7293 [endoplasmic reticulum] => (alpha-D-mannosyl)7-beta-D-mannosyl-diacetylchitobiosyl-L-asparagine, isoform B (protein) [endoplasmic reticulum] + mannose [endoplasmic reticulum]
   Genes: MAN1A2

24. (arm)
   (alpha-D-Glucosyl)-(alpha-D-mannosyl)8-beta-D-mannosyl-diacetylchitobiosyl-L-asparagine (protein) + H2O => pmet_HMR_7289  (endoplasmic reticulum)
   Genes: MAN1A1 or MAN1C1 or MAN1B1 or MAN1A2

25. (No1)
   pmet_HMR_7289 [endoplasmic reticulum] + 7.5075e-05 prot_P33908 [extracellular] => glucosyl-(alpha-D-mannosyl)7-beta-D-mannosyl-diacetylchitobiosyl-L-asparagine, isoform B (protein) [endoplasmic reticulum] + mannose [endoplasmic reticulum]
   Genes: MAN1A1

26. (No2)
   pmet_HMR_7289 [endoplasmic reticulum] + 7.5075e-05 prot_Q9NR34 [extracellular] => glucosyl-(alpha-D-mannosyl)7-beta-D-mannosyl-diacetylchitobiosyl-L-asparagine, isoform B (protein) [endoplasmic reticulum] + mannose [endoplasmic reticulum]
   Genes: MAN1C1

27. (No3)
   pmet_HMR_7289 [endoplasmic reticulum] + 7.5075e-05 prot_Q9UKM7 [extracellular] => glucosyl-(alpha-D-mannosyl)7-beta-D-mannosyl-diacetylchitobiosyl-L-asparagine, isoform B (protein) [endoplasmic reticulum] + mannose [endoplasmic reticulum]
   Genes: MAN1B1

28. (No4)
   pmet_HMR_7289 [endoplasmic reticulum] + 7.5075e-05 prot_O60476 [extracellular] => glucosyl-(alpha-D-mannosyl)7-beta-D-mannosyl-diacetylchitobiosyl-L-asparagine, isoform B (protein) [endoplasmic reticulum] + mannose [endoplasmic reticulum]
   Genes: MAN1A2

29. (No1)
   dolichyl-diphosphate [endoplasmic reticulum] + H2O [endoplasmic reticulum] + 1.1574e-06 prot_Q86YN1 [extracellular] => dolichyl-phosphate [endoplasmic reticulum] + Pi [endoplasmic reticulum]
   Genes: DOLPP1

30. (No2)
   pmet_HMR_7285 [endoplasmic reticulum] + 0.024172 prot_P04843 [extracellular] + 0.024172 prot_P04844 [extracellular] + 0.024172 prot_P39656 [extracellular] + 0.024172 prot_P61803 [extracellular] + 0.024172 prot_Q13454 [extracellular] + 0.024172 prot_Q8TCJ2 [extracellular] => (alpha-D-Glucosyl)3-(alpha-D-mannosyl)8-beta-D-mannosyl-diacetylchitobiosyl-L-asparagine (protein) [endoplasmic reticulum] + dolichyl-diphosphate [endoplasmic reticulum]
   Genes: TUSC3 and RPN2 and DAD1 and STT3B and RPN1 and DDOST

31. (No2)
   pmet_HMR_7281 [endoplasmic reticulum] + 5.0875e-08 prot_Q5I7T1 [extracellular] => (Glc)3 (GlcNAc)2 (Man)9 (PP-Dol)1 [endoplasmic reticulum] + dolichyl-phosphate [endoplasmic reticulum] + 10 H+ [endoplasmic reticulum]
   Genes: ALG10B

32. Dolichyl-Phosphate-Glucose-Glycolipid Alpha-Glucosyltransferase (Liver) (No1)
   0.1 dolichyl-D-glucosyl-phosphate [endoplasmic reticulum] + 0.1 G10599 [endoplasmic reticulum] + 5.0875e-08 prot_Q9BVK2 [extracellular] => 0.1 (Glc)3 (GlcNAc)2 (Man)9 (PP-Dol)1 [endoplasmic reticulum] + 0.1 dolichyl-phosphate [endoplasmic reticulum] + H+ [endoplasmic reticulum]
   Genes: ALG8

33. Dolichyl-Phosphate-Glucose-Glycolipid Alpha-Glucosyltransferase (Liver) (No1)
   0.1 dolichyl-D-glucosyl-phosphate [endoplasmic reticulum] + 0.1 G10598 [endoplasmic reticulum] + 5.0875e-08 prot_Q9Y672 [extracellular] => 0.1 dolichyl-phosphate [endoplasmic reticulum] + 0.1 G10599 [endoplasmic reticulum] + H+ [endoplasmic reticulum]
   Genes: ALG6

34. Dolichyl-Phosphate D-Mannosyltransferase (Liver) (No1)
   0.1 dolichyl-phosphate-D-mannose [endoplasmic reticulum] + 0.1 (Alpha-D-Mannosyl)5-Beta-D-Mannosyl-Diacetylchitobiosyldiphosphodolichol, Human Liver Homolog [endoplasmic reticulum] + 95.7854 prot_O60762 [extracellular] + 95.7854 prot_O94777 [extracellular] + 95.7854 prot_Q9P2X0 [extracellular] => 0.1 dolichyl-phosphate [endoplasmic reticulum] + H+ [endoplasmic reticulum] + 0.1 (Alpha-D-Mannosyl)6-Beta-D-Mannosyl-Diacetylchitobiosyldiphosphodolichol, Human Liver Homolog [endoplasmic reticulum]
   Genes: DPM1 and DPM2 and DPM3

35. Dolichyl-Phosphate-Mannose-Glycolipid Alpha-Mannosyltransferase (Liver) (No1)
   0.1 dolichyl-phosphate-D-mannose [endoplasmic reticulum] + 0.1 (Alpha-D-Mannosyl)6-Beta-D-Mannosyl-Diacetylchitobiosyldiphosphodolichol, Human Liver Homolog [endoplasmic reticulum] + 5.0875e-08 prot_Q92685 [extracellular] => 0.1 dolichyl-phosphate [endoplasmic reticulum] + H+ [endoplasmic reticulum] + 0.1 (Alpha-D-Mannosyl)7-Beta-D-Mannosyl-Diacetylchitobiosyldiphosphodolichol, Human Liver Homolog [endoplasmic reticulum]
   Genes: ALG3

36. (No1)
   CTP [cytosol] + dolichol [cytosol] + 0.0044803 prot_Q9UPQ8 [extracellular] => CDP [cytosol] + dolichyl-phosphate [cytosol]
   Genes: DOLK

37. (No1)
   dolichyl-phosphate [cytosol] + UDP-N-acetylglucosamine [cytosol] + 0.00017921 prot_Q9H3H5 [extracellular] => N-acetyl-D-glucosaminyldiphosphodolichol [cytosol] + UMP [cytosol]
   Genes: DPAGT1

38. (arm)
   N-acetyl-D-glucosaminyldiphosphodolichol + UDP-N-acetylglucosamine => pmet_HMR_7265  (cytosol)
   Genes: ALG13 or ALG14

39. (No1)
   pmet_HMR_7265 [cytosol] + 8.25e-06 prot_Q9NP73 [extracellular] => N,N-chitobiosyldiphosphodolichol [cytosol] + UDP [cytosol]
   Genes: ALG13

40. (No1)
   GDP-mannose [cytosol] + N,N-chitobiosyldiphosphodolichol [cytosol] + 95.7854 prot_Q9BT22 [extracellular] => beta-D-mannosyldiacetylchitobiosyldiphosphodolichol [cytosol] + GDP [cytosol]
   Genes: ALG1

41. (No1)
   beta-D-mannosyldiacetylchitobiosyldiphosphodolichol [cytosol] + GDP-mannose [cytosol] + 95.7854 prot_Q9H553 [extracellular] => alpha-D-mannosyl-beta-D-mannosyl-diacetylchitobiosyldiphosphodolichol [cytosol] + GDP [cytosol]
   Genes: ALG2

42. (No1)
   alpha-D-mannosyl-beta-D-mannosyl-diacetylchitobiosyldiphosphodolichol [cytosol] + GDP-mannose [cytosol] + 95.7854 prot_Q9H553 [extracellular] => G00005 [cytosol] + GDP [cytosol]
   Genes: ALG2

43. (No1)
   G00005 [cytosol] + GDP-mannose [cytosol] + 95.7854 prot_Q2TAA5 [extracellular] => G10526 [cytosol] + GDP [cytosol]
   Genes: ALG11

44. (No1)
   G10526 [cytosol] + GDP-mannose [cytosol] + 95.7854 prot_Q2TAA5 [extracellular] => G00006 [cytosol] + GDP [cytosol]
   Genes: ALG11

45. Glycolipid 1, 3-Alpha-D-Mannosyltransferase (Liver) (No1)
   0.1 beta-D-mannosyldiacetylchitobiosyldiphosphodolichol [cytosol] + GDP-mannose [cytosol] + 95.7854 prot_Q9H553 [extracellular] => 0.1 alpha-D-mannosyl-beta-D-mannosyl-diacetylchitobiosyldiphosphodolichol [cytosol] + GDP [cytosol] + H+ [cytosol]
   Genes: ALG2

46. GDPmannose:Chitobiosyldiphosphodolichol Beta-D-Mannosyltransferase (Liver) (No1)
   GDP-mannose [cytosol] + 0.1 N,N-chitobiosyldiphosphodolichol [cytosol] + 95.7854 prot_Q9BT22 [extracellular] => 0.1 beta-D-mannosyldiacetylchitobiosyldiphosphodolichol [cytosol] + GDP [cytosol] + H+ [cytosol]
   Genes: ALG1

47. (No2)
   pmet_HMR_7265 [cytosol] + 8.25e-06 prot_Q96F25 [extracellular] => N,N-chitobiosyldiphosphodolichol [cytosol] + UDP [cytosol]
   Genes: ALG14

48. (No1)
   dolichyl-phosphate [cytosol] + GDP-mannose [cytosol] + 95.7854 prot_O60762 [extracellular] + 95.7854 prot_O94777 [extracellular] + 95.7854 prot_Q9P2X0 [extracellular] => dolichyl-phosphate-D-mannose [cytosol] + GDP [cytosol]
   Genes: DPM1 and DPM2 and DPM3

49. UDPglucose:Dolichyl-Phosphate Beta-D-Glucosyltransferase (Liver) (No1)
   dolichyl-phosphate [cytosol] + UDP-glucose [cytosol] + 3.858e-06 prot_Q9Y673 [extracellular] => UDP [cytosol] + dolichyl-D-glucosyl-phosphate [cytosol]
   Genes: ALG5

50. (No1)
   dolichyl-phosphate-D-mannose [endoplasmic reticulum] + G00006 [endoplasmic reticulum] + 5.0875e-08 prot_Q92685 [extracellular] => dolichyl-phosphate [endoplasmic reticulum] + G10595 [endoplasmic reticulum]
   Genes: ALG3

51. (No1)
   dolichyl-phosphate-D-mannose [endoplasmic reticulum] + G10595 [endoplasmic reticulum] + 5.0875e-08 prot_Q9H6U8 [extracellular] => dolichyl-phosphate [endoplasmic reticulum] + G10596 [endoplasmic reticulum]
   Genes: ALG9

52. (No1)
   dolichyl-phosphate-D-mannose [endoplasmic reticulum] + G10596 [endoplasmic reticulum] + 5.0875e-08 prot_Q9BV10 [extracellular] => dolichyl-phosphate [endoplasmic reticulum] + G10597 [endoplasmic reticulum]
   Genes: ALG12

53. (No1)
   dolichyl-phosphate-D-mannose [endoplasmic reticulum] + G10597 [endoplasmic reticulum] + 5.0875e-08 prot_Q9H6U8 [extracellular] => dolichyl-phosphate [endoplasmic reticulum] + G00007 [endoplasmic reticulum]
   Genes: ALG9

54. (arm)
   (alpha-D-mannosyl)8-beta-D-mannosyl-diacetylchitobiosyl-L-asparagine (protein) + H2O => pmet_HMR_7308  (Golgi apparatus)
   Genes: MAN1A1 or MAN1C1 or MAN1B1 or MAN1A2

55. (No1)
   7.5075e-05 prot_P33908 [extracellular] + pmet_HMR_7308 [Golgi apparatus] => (alpha-D-mannosyl)7-beta-D-mannosyl-diacetylchitobiosyl-L-asparagine, isoform A (protein) [Golgi apparatus] + mannose [Golgi apparatus]
   Genes: MAN1A1

56. (arm)
   (alpha-D-mannosyl)7-beta-D-mannosyl-diacetylchitobiosyl-L-asparagine, isoform A (protein) + H2O => pmet_HMR_7310  (Golgi apparatus)
   Genes: MAN1A1 or MAN1C1 or MAN1B1 or MAN1A2

57. (No1)
   7.5075e-05 prot_P33908 [extracellular] + pmet_HMR_7310 [Golgi apparatus] => (alpha-D-mannosyl)6-beta-D-mannosyl-diacetylchitobiosyl-L-asparagine (protein) (A) [Golgi apparatus] + mannose [Golgi apparatus]
   Genes: MAN1A1

58. (arm)
   (alpha-D-mannosyl)6-beta-D-mannosyl-diacetylchitobiosyl-L-asparagine (protein) (A) + H2O => pmet_HMR_7315  (Golgi apparatus)
   Genes: MAN1A1 or MAN1C1 or MAN1B1 or MAN1A2

59. (No1)
   7.5075e-05 prot_P33908 [extracellular] + pmet_HMR_7315 [Golgi apparatus] => (alpha-D-mannosyl)5-beta-D-mannosyl-diacetylchitobiosyl-L-asparagine (protein) (C) [Golgi apparatus] + mannose [Golgi apparatus]
   Genes: MAN1A1

60. (arm)
   (alpha-D-mannosyl)5-beta-D-mannosyl-diacetylchitobiosyl-L-asparagine (protein) (C) + H2O => pmet_HMR_7320  (Golgi apparatus)
   Genes: MAN1A1 or MAN1C1 or MAN1B1 or MAN1A2

61. (No1)
   7.5075e-05 prot_P33908 [extracellular] + pmet_HMR_7320 [Golgi apparatus] => (alpha-D-mannosyl)4-beta-D-mannosyl-diacetylchitobiosyl-L-asparagine (protein) [Golgi apparatus] + mannose [Golgi apparatus]
   Genes: MAN1A1

62. (No1)
   (alpha-D-mannosyl)4-beta-D-mannosyl-diacetylchitobiosyl-L-asparagine (protein) [Golgi apparatus] + UDP-N-acetylglucosamine [Golgi apparatus] + 0.00044516 prot_P26572 [extracellular] => H+ [Golgi apparatus] + nm4masn [Golgi apparatus] + UDP [Golgi apparatus]
   Genes: MGAT1

63. (arm)
   2 H2O + nm4masn => pmet_HMR_7324  (Golgi apparatus)
   Genes: MAN2A1 or MAN2A2

64. (No1)
   pmet_HMR_7324 [Golgi apparatus] + 5.9481e-05 prot_Q16706 [extracellular] => 2 mannose [Golgi apparatus] + nm2masn [Golgi apparatus]
   Genes: MAN2A1

65. (No1)
   nm2masn [Golgi apparatus] + UDP-N-acetylglucosamine [Golgi apparatus] + 1.4881e-05 prot_Q10469 [extracellular] => H+ [Golgi apparatus] + n2m2masn [Golgi apparatus] + UDP [Golgi apparatus]
   Genes: MGAT2

66. (No1)
   n2m2masn [Golgi apparatus] + UDP-N-acetylglucosamine [Golgi apparatus] + 0.00016395 prot_Q9UQ53 [extracellular] => G00020 [Golgi apparatus] + UDP [Golgi apparatus]
   Genes: MGAT4B

67. (No1)
   G00020 [Golgi apparatus] + UDP-N-acetylglucosamine [Golgi apparatus] + 1.3774e-06 prot_Q09328 [extracellular] => G00021 [Golgi apparatus] + UDP [Golgi apparatus]
   Genes: MGAT5

68. (No1)
   GDP-L-fucose [Golgi apparatus] + n2m2masn [Golgi apparatus] + 0.00061728 prot_Q9BYC5 [extracellular] => fn2m2masn [Golgi apparatus] + GDP [Golgi apparatus] + H+ [Golgi apparatus]
   Genes: FUT8

69. (arm)
   fn2m2masn + 2 UDP-galactose => pmet_HMR_7333  (Golgi apparatus)
   Genes: B4GALT1 or B4GALT2 or B4GALT5 or B4GALT3

70. (No1)
   1.0923e-07 prot_P15291 [extracellular] + pmet_HMR_7333 [Golgi apparatus] => 2 H+ [Golgi apparatus] + l2fn2m2masn [Golgi apparatus] + 2 UDP [Golgi apparatus]
   Genes: B4GALT1

71. (No2)
   1.0923e-07 prot_O60909 [extracellular] + pmet_HMR_7333 [Golgi apparatus] => 2 H+ [Golgi apparatus] + l2fn2m2masn [Golgi apparatus] + 2 UDP [Golgi apparatus]
   Genes: B4GALT2

72. (No3)
   1.0923e-07 prot_O43286 [extracellular] + pmet_HMR_7333 [Golgi apparatus] => 2 H+ [Golgi apparatus] + l2fn2m2masn [Golgi apparatus] + 2 UDP [Golgi apparatus]
   Genes: B4GALT5

73. (No4)
   pmet_HMR_7333 [Golgi apparatus] + 1.0923e-07 prot_O60512 [extracellular] => 2 H+ [Golgi apparatus] + l2fn2m2masn [Golgi apparatus] + 2 UDP [Golgi apparatus]
   Genes: B4GALT3

74. (No1)
   n2m2masn [Golgi apparatus] + UDP-N-acetylglucosamine [Golgi apparatus] + 0.00016395 prot_Q9UQ53 [extracellular] => H+ [Golgi apparatus] + n3m2masn [Golgi apparatus] + UDP [Golgi apparatus]
   Genes: MGAT4B

75. (No1)
   n3m2masn [Golgi apparatus] + UDP-N-acetylglucosamine [Golgi apparatus] + 1.3774e-06 prot_Q09328 [extracellular] => H+ [Golgi apparatus] + n4m2masn [Golgi apparatus] + UDP [Golgi apparatus]
   Genes: MGAT5

76. (No2)
   pmet_HMR_7324 [Golgi apparatus] + 5.9481e-05 prot_P49641 [extracellular] => 2 mannose [Golgi apparatus] + nm2masn [Golgi apparatus]
   Genes: MAN2A2

77. (No2)
   7.5075e-05 prot_Q9NR34 [extracellular] + pmet_HMR_7320 [Golgi apparatus] => (alpha-D-mannosyl)4-beta-D-mannosyl-diacetylchitobiosyl-L-asparagine (protein) [Golgi apparatus] + mannose [Golgi apparatus]
   Genes: MAN1C1

78. (No3)
   7.5075e-05 prot_Q9UKM7 [extracellular] + pmet_HMR_7320 [Golgi apparatus] => (alpha-D-mannosyl)4-beta-D-mannosyl-diacetylchitobiosyl-L-asparagine (protein) [Golgi apparatus] + mannose [Golgi apparatus]
   Genes: MAN1B1

79. (No4)
   7.5075e-05 prot_O60476 [extracellular] + pmet_HMR_7320 [Golgi apparatus] => (alpha-D-mannosyl)4-beta-D-mannosyl-diacetylchitobiosyl-L-asparagine (protein) [Golgi apparatus] + mannose [Golgi apparatus]
   Genes: MAN1A2

80. (No2)
   7.5075e-05 prot_Q9NR34 [extracellular] + pmet_HMR_7315 [Golgi apparatus] => (alpha-D-mannosyl)5-beta-D-mannosyl-diacetylchitobiosyl-L-asparagine (protein) (C) [Golgi apparatus] + mannose [Golgi apparatus]
   Genes: MAN1C1

81. (No3)
   7.5075e-05 prot_Q9UKM7 [extracellular] + pmet_HMR_7315 [Golgi apparatus] => (alpha-D-mannosyl)5-beta-D-mannosyl-diacetylchitobiosyl-L-asparagine (protein) (C) [Golgi apparatus] + mannose [Golgi apparatus]
   Genes: MAN1B1

82. (No4)
   7.5075e-05 prot_O60476 [extracellular] + pmet_HMR_7315 [Golgi apparatus] => (alpha-D-mannosyl)5-beta-D-mannosyl-diacetylchitobiosyl-L-asparagine (protein) (C) [Golgi apparatus] + mannose [Golgi apparatus]
   Genes: MAN1A2

83. (No2)
   7.5075e-05 prot_Q9NR34 [extracellular] + pmet_HMR_7310 [Golgi apparatus] => (alpha-D-mannosyl)6-beta-D-mannosyl-diacetylchitobiosyl-L-asparagine (protein) (A) [Golgi apparatus] + mannose [Golgi apparatus]
   Genes: MAN1C1

84. (No3)
   7.5075e-05 prot_Q9UKM7 [extracellular] + pmet_HMR_7310 [Golgi apparatus] => (alpha-D-mannosyl)6-beta-D-mannosyl-diacetylchitobiosyl-L-asparagine (protein) (A) [Golgi apparatus] + mannose [Golgi apparatus]
   Genes: MAN1B1

85. (No4)
   7.5075e-05 prot_O60476 [extracellular] + pmet_HMR_7310 [Golgi apparatus] => (alpha-D-mannosyl)6-beta-D-mannosyl-diacetylchitobiosyl-L-asparagine (protein) (A) [Golgi apparatus] + mannose [Golgi apparatus]
   Genes: MAN1A2

86. (arm)
   (alpha-D-mannosyl)7-beta-D-mannosyl-diacetylchitobiosyl-L-asparagine, isoform A (protein) + H2O => pmet_HMR_7313  (Golgi apparatus)
   Genes: MAN1A1 or MAN1C1 or MAN1B1 or MAN1A2

87. (No1)
   7.5075e-05 prot_P33908 [extracellular] + pmet_HMR_7313 [Golgi apparatus] => (alpha-D-mannosyl)6-beta-D-mannosyl-diacetylchitobiosyl-L-asparagine (protein) (C) [Golgi apparatus] + mannose [Golgi apparatus]
   Genes: MAN1A1

88. (arm)
   (alpha-D-mannosyl)6-beta-D-mannosyl-diacetylchitobiosyl-L-asparagine (protein) (C) + H2O => pmet_HMR_7319  (Golgi apparatus)
   Genes: MAN1A1 or MAN1C1 or MAN1B1 or MAN1A2

89. (No1)
   7.5075e-05 prot_P33908 [extracellular] + pmet_HMR_7319 [Golgi apparatus] => (alpha-D-mannosyl)5-beta-D-mannosyl-diacetylchitobiosyl-L-asparagine (protein) (C) [Golgi apparatus] + mannose [Golgi apparatus]
   Genes: MAN1A1

90. (No2)
   7.5075e-05 prot_Q9NR34 [extracellular] + pmet_HMR_7319 [Golgi apparatus] => (alpha-D-mannosyl)5-beta-D-mannosyl-diacetylchitobiosyl-L-asparagine (protein) (C) [Golgi apparatus] + mannose [Golgi apparatus]
   Genes: MAN1C1

91. (No3)
   7.5075e-05 prot_Q9UKM7 [extracellular] + pmet_HMR_7319 [Golgi apparatus] => (alpha-D-mannosyl)5-beta-D-mannosyl-diacetylchitobiosyl-L-asparagine (protein) (C) [Golgi apparatus] + mannose [Golgi apparatus]
   Genes: MAN1B1

92. (No4)
   7.5075e-05 prot_O60476 [extracellular] + pmet_HMR_7319 [Golgi apparatus] => (alpha-D-mannosyl)5-beta-D-mannosyl-diacetylchitobiosyl-L-asparagine (protein) (C) [Golgi apparatus] + mannose [Golgi apparatus]
   Genes: MAN1A2

93. (No2)
   7.5075e-05 prot_Q9NR34 [extracellular] + pmet_HMR_7313 [Golgi apparatus] => (alpha-D-mannosyl)6-beta-D-mannosyl-diacetylchitobiosyl-L-asparagine (protein) (C) [Golgi apparatus] + mannose [Golgi apparatus]
   Genes: MAN1C1

94. (No3)
   7.5075e-05 prot_Q9UKM7 [extracellular] + pmet_HMR_7313 [Golgi apparatus] => (alpha-D-mannosyl)6-beta-D-mannosyl-diacetylchitobiosyl-L-asparagine (protein) (C) [Golgi apparatus] + mannose [Golgi apparatus]
   Genes: MAN1B1

95. (No4)
   7.5075e-05 prot_O60476 [extracellular] + pmet_HMR_7313 [Golgi apparatus] => (alpha-D-mannosyl)6-beta-D-mannosyl-diacetylchitobiosyl-L-asparagine (protein) (C) [Golgi apparatus] + mannose [Golgi apparatus]
   Genes: MAN1A2

96. (No2)
   7.5075e-05 prot_Q9NR34 [extracellular] + pmet_HMR_7308 [Golgi apparatus] => (alpha-D-mannosyl)7-beta-D-mannosyl-diacetylchitobiosyl-L-asparagine, isoform A (protein) [Golgi apparatus] + mannose [Golgi apparatus]
   Genes: MAN1C1

97. (No3)
   7.5075e-05 prot_Q9UKM7 [extracellular] + pmet_HMR_7308 [Golgi apparatus] => (alpha-D-mannosyl)7-beta-D-mannosyl-diacetylchitobiosyl-L-asparagine, isoform A (protein) [Golgi apparatus] + mannose [Golgi apparatus]
   Genes: MAN1B1

98. (No4)
   7.5075e-05 prot_O60476 [extracellular] + pmet_HMR_7308 [Golgi apparatus] => (alpha-D-mannosyl)7-beta-D-mannosyl-diacetylchitobiosyl-L-asparagine, isoform A (protein) [Golgi apparatus] + mannose [Golgi apparatus]
   Genes: MAN1A2

99. (arm)
   (alpha-D-mannosyl)8-beta-D-mannosyl-diacetylchitobiosyl-L-asparagine (protein) + H2O => pmet_HMR_7309  (Golgi apparatus)
   Genes: MAN1A1 or MAN1C1 or MAN1B1 or MAN1A2

100. (No1)
   7.5075e-05 prot_P33908 [extracellular] + pmet_HMR_7309 [Golgi apparatus] => (alpha-D-mannosyl)7-beta-D-mannosyl-diacetylchitobiosyl-L-asparagine, isoform C (protein) [Golgi apparatus] + mannose [Golgi apparatus]
   Genes: MAN1A1

101. (arm)
   (alpha-D-mannosyl)7-beta-D-mannosyl-diacetylchitobiosyl-L-asparagine, isoform C (protein) + H2O => pmet_HMR_7314  (Golgi apparatus)
   Genes: MAN1A1 or MAN1C1 or MAN1B1 or MAN1A2

102. (No1)
   7.5075e-05 prot_P33908 [extracellular] + pmet_HMR_7314 [Golgi apparatus] => (alpha-D-mannosyl)6-beta-D-mannosyl-diacetylchitobiosyl-L-asparagine (protein) (C) [Golgi apparatus] + mannose [Golgi apparatus]
   Genes: MAN1A1